Unassigned in Yersinia pseudotuberculosis IP 32953
Subsystem of AGORA2 Yersinia pseudotuberculosis IP 32953, a genome-scale metabolic model of Yersinia pseudotuberculosis IP 32953, version 2.01. It holds 5 reactions and 6 genes.

1. Propanoate:CoA ligase (AMP-forming) irreversible (r0318i)
   ATP + proton + Propionate => Propinol adenylate + Diphosphate  (cytosol)
   Genes: BZ17_RS12050 or acs [WP_011191563.1]

2. Propinol Adenylate:Coa Ligase (AMP-Forming) Ec:6.2.1.17 Ec:6.2.1.1 (r0220)
   Propinol adenylate + Coenzyme A <=> AMP + proton + Propanoyl-CoA  (cytosol)
   Genes: acs [WP_011191563.1] or BZ17_RS12050

3. ATP:(R)-Glycerate 3-Phosphotransferase Ec:2.7.1.31 (r0339)
   ATP + D-glycerate => 3-Phospho-D-glycerate + ADP + proton  (cytosol)
   Genes: (BZ17_RS14605 or EL213_RS00665 [WP_011193274.1]) or BZ17_RS01470

4. Isocitrate:NADP+ Oxidoreductase (Decarboxylating) Ec:1.1.1.42 (r0422)
   Isocitrate + Nicotinamide adenine dinucleotide phosphate <=> oxalatosuccinate(3-) + proton + Nicotinamide adenine dinucleotide phosphate - reduced  (cytosol)
   Genes: BZ17_RS00700

5. Oxalosuccinate:NADP+ Oxidoreductase (Decarboxylating) Ec:1.1.1.42 (r0082)
   oxalatosuccinate(3-) + proton => 2-Oxoglutarate + Carbon dioxide  (cytosol)
   Genes: BZ17_RS00700

Genes: BZ17_RS00700, acs, BZ17_RS12050, BZ17_RS14605, EL213_RS00665, BZ17_RS01470